One subsystem of AGORA2 Escherichia coli MA6, a genome-scale metabolic model of Escherichia coli MA6, version 2.01: 5 reactions and 6 genes.

- D-arabino-6-Phospho-hex-3-ulose <-> D-Fructose 6-phosphate in the cytosol. 6-phospho-3-hexuloisomerase (EC 5.3.1.27), encoded by WP_001149589.1 or BE28_RS03190. MetaNetX MNXR85335.
- alpha,beta-Dihydroxyethyl-ThDP + formaldehyde <-> glycerone + H+ + Thiamine diphosphate in the cytosol. alpha,beta-Dihydroxyethyl-TPP:formaldehyde glycolaldehydetransferase, encoded by WP_000006821.1.
- formaldehyde + D-xylulose 5-phosphate(2-) <-> glycerone + Glyceraldehyde 3-phosphate in the cytosol. D-Xylulose-5-phosphate:formaldehyde glycolaldehydetransferase, encoded by WP_000006821.1.
- hydroxymethylglutathione + NAD+ <-> S-formylglutathionate(1-) + H+ + NADH in the cytosol. formaldehyde dehydrogenase (EC 1.1.1, 1.1.1.284), encoded by WP_000842102.1 or BE28_RS21525. MetaNetX MNXR2062.
- S-(hydroxymethyl)glutathione(1-) + NADP+ <-> S-formylglutathionate(1-) + H+ + NADPH in the cytosol. S-(hydroxymethyl)glutathione:NADP+ oxidoreductase (EC 1.1.1.284), encoded by WP_000646142.1 or (BE28_RS21525 or WP_000842102.1). MetaNetX MNXR8605.

Genes: WP_001149589.1, BE28_RS03190, WP_000006821.1, WP_000842102.1, BE28_RS21525, WP_000646142.1

Subsystem: Methane metabolism